Cardiolipin Biosynthesis CL(i-14:0/i-19:0/20:0/25:0) (SMP0474701)

Organism: Homo sapiens
Category: Metabolite Pathway / Metabolic

Description:
Cardiolipin (CL) is an important component of the inner mitochondrial membrane where it constitutes about 20% of the total lipid composition. It is essential for the optimal function of numerous enzymes that are involved in mitochondrial energy metabolism (Wikipedia). Cardiolipin biosynthesis occurs mainly in the mitochondria, but there also exists an alternative synthesis route for CDP-diacylglycerol that takes place in the endoplasmic reticulum. This second route may supplement this pathway. All membrane-localized enzymes are coloured dark green in the image. First, dihydroxyacetone phosphate (or glycerone phosphate) from glycolysis is used by the cytosolic enzyme glycerol-3-phosphate dehydrogenase [NAD(+)] to synthesize sn-glycerol 3-phosphate. Second, the mitochondrial outer membrane enzyme glycerol-3-phosphate acyltransferase esterifies an acyl-group to the sn-1 position of sn-glycerol 3-phosphate to form 1-acyl-sn-glycerol 3-phosphate (lysophosphatidic acid or LPA). Third, the enzyme 1-acyl-sn-glycerol-3-phosphate acyltransferase converts LPA into phosphatidic acid (PA or 1,2-diacyl-sn-glycerol 3-phosphate) by esterifying an acyl-group to the sn-2 position of the glycerol backbone. PA is then transferred to the inner mitochondrial membrane to continue cardiolipin synthesis. Fourth, magnesium-dependent phosphatidate cytidylyltransferase catalyzes the conversion of PA into CDP-diacylglycerol. Fifth, CDP-diacylglycerol--glycerol-3-phosphate 3-phosphatidyltransferase synthesizes phosphatidylglycerophosphate (PGP). Sixth, phosphatidylglycerophosphatase and protein-tyrosine phosphatase dephosphorylates PGP to form phosphatidylglycerol (PG). Last, cardiolipin synthase catalyzes the synthesis of cardiolipin by transferring a phosphatidyl group from a second CDP-diacylglycerol to PG. It requires a divalent metal cation cofactor.

References:
PMID 16678169, PMID 21173190, PMID 22409430, PMID 24549054, PMID 7772607, PMID 14702039, PMID 17974005